TCA cycle VI (Helicobacter) in an organism or community that the file does not name
Subsystem of L_lactis_310 (DriesClose/Validation-PaRMMoSaHN), a genome-scale metabolic model of an organism or community that the file does not name. It holds 22 reactions and 7 genes.

reaction | equation | compartment | EC | gene rule | PMID
rxn00256_c0: acetyl-CoA:oxaloacetate C-acetyltransferase (thioester-hydrolysing) | H2O + Acetyl-CoA + Oxaloacetate => H+ + CoA + Citrate | cytosol | 2.3.3.3, 2.3.3.16, 2.3.3.1, 4.1.3.7 | MAHDIM_03770 | -
rxn00973_c0: citrate hydroxymutase | Citrate <=> Isocitrate | cytosol | 4.2.1.3, 4.2.1.4 | MAHDIM_03775 | -
rxn00198_c0: Isocitrate:NADP+ oxidoreductase (decarboxylating) | NADP + Isocitrate => CO2 + 2-Oxoglutarate + NADPH | cytosol | 1.1.1.42 | MAHDIM_03780 | -
rxn01387_c0: Isocitrate:NADP+ oxidoreductase (decarboxylating) | NADP + Isocitrate <=> H+ + NADPH + Oxalosuccinate | cytosol | 1.1.1.42 | MAHDIM_03780 | -
rxn00199_c0: oxalosuccinate carboxy-lyase (2-oxoglutarate-forming) | H+ + Oxalosuccinate => CO2 + 2-Oxoglutarate | cytosol | 1.1.1.42 | MAHDIM_03780 | -
rxn15278_c0: Isocitrate:NADP+ oxidoreductase | NADP + D-threo-Isocitric acid <=> H+ + NADPH + Oxalosuccinate | cytosol | 1.1.1.42 | MAHDIM_03780 | -
rxn15279_c0: Isocitrate:NADP+ oxidoreductase | NADP + D-erythro-Isocitric acid <=> H+ + NADPH + Oxalosuccinate | cytosol | 1.1.1.42 | MAHDIM_03780 | -
rxn01388_c0: isocitrate hydro-lyase (cis-aconitate-forming) | Isocitrate <=> H2O + cis-Aconitate | cytosol | 4.2.1.3, 4.2.1.4 | MAHDIM_03775 | -
rxn00974_c0: citrate hydro-lyase (cis-aconitate-forming) | Citrate <=> H2O + cis-Aconitate | cytosol | 4.2.1.3, 4.2.1.4 | MAHDIM_03775 | -
rxn15280_c0: isocitrate hydro-lyase (cis-aconitate-forming) | D-threo-Isocitric acid <=> H2O + cis-Aconitate | cytosol | 4.2.1.3, 4.2.1.4 | MAHDIM_03775 | -
rxn15281_c0: isocitrate hydro-lyase (cis-aconitate-forming) | D-erythro-Isocitric acid <=> H2O + cis-Aconitate | cytosol | 4.2.1.3, 4.2.1.4 | MAHDIM_03775 | -
rxn15171_c0: citrate hydroxymutase | Citrate <=> D-threo-Isocitric acid | cytosol | 4.2.1.3, 4.2.1.4 | MAHDIM_03775 | -
rxn15022_c0: Isocitrate:NADP+ oxidoreductase (decarboxylating) | NADP + D-threo-Isocitric acid => CO2 + 2-Oxoglutarate + NADPH | cytosol | 1.1.1.42 | MAHDIM_03780 | -
rxn15172_c0: citrate hydroxymutase | Citrate <=> D-erythro-Isocitric acid | cytosol | 4.2.1.3, 4.2.1.4 | MAHDIM_03775 | -
rxn15023_c0: Isocitrate:NADP+ oxidoreductase (decarboxylating) | NADP + D-erythro-Isocitric acid => CO2 + 2-Oxoglutarate + NADPH | cytosol | 1.1.1.42 | MAHDIM_03780 | -
rxn00799_c0: (S)-malate hydro-lyase (fumarate-forming) | L-Malate <=> H2O + Fumarate | cytosol | 4.2.1.2 | - | -
rxn08527_c0: fumarate reductase | Fumarate + Menaquinol 8 => Succinate + Menaquinone 8 | cytosol | 1.3.5.1 | (MAHDIM_02485 or MAHDIM_07070 or MAHDIM_07075) and MAHDIM_06420 | -
rxn09272_c0: fumarate reductase complex (i.e. FRD, involved in anaerobic respiration, repressed in aerobic respiration) | Succinate + Ubiquinone-8 => Fumarate + Ubiquinol-8 | cytosol | 1.3.5.1 | - | -
rxn08528_c0: fumarate reductase | Fumarate + 2-Demethylmenaquinol 8 => Succinate + 2-Demethylmenaquinone 8 | cytosol | 1.3.5.1 | (MAHDIM_02485 or MAHDIM_07070 or MAHDIM_07075) and MAHDIM_06420 | -
rxn09417_c0: Succinic dehydrogenase | Succinate + Ubiquinone-6 => Fumarate + Ubiquinol-6 | cytosol | 1.3.5.1 | - | -
rxn13706_c0: succinate dehydrogenase (menaquinol 7:0 proton) | Fumarate [cytosol] + mql7 [extracellular space] <=> Succinate [cytosol] + Menaquinone 7 [extracellular space] | several | 1.3.5.1 | (MAHDIM_02485 or MAHDIM_07070 or MAHDIM_07075) and MAHDIM_06420 | -
rxn13707_c0: succinate dehydrogenase (methylmenaquinol 7: 0proton) | Fumarate [cytosol] + methymenaquinol 7 [extracellular space] => Succinate [cytosol] + methylmenaquinone 7 [extracellular space] | several | 1.3.5.1 | (MAHDIM_02485 or MAHDIM_07070 or MAHDIM_07075) and MAHDIM_06420 | -